Pathway: Naphthalene degradation - Halomonas sp. GFAJ-1
KEGG pathway hag00626
Organism: Halomonas sp. GFAJ-1 (Prokaryotes > Bacteria > other Gammaproteobacteria > Halomonas)
Derived from the reference map by orthology, which does not show that the pathway is active here.
Class: Metabolism > Xenobiotics biodegradation and metabolism

## Reactions
1-Hydroxymethylnaphthalene => 1-Naphthaldehyde. 1-Hydroxymethylnaphthalene + NAD+ <=> 1-Naphthaldehyde + NADH + H+ (R06917, EC 1.1.1.1). Catalysed by S-(hydroxymethyl)glutathione dehydrogenase / alcohol dehydrogenase: BB497_16175.
(2-Naphthyl)methanol => 2-Naphthaldehyde. (2-Naphthyl)methanol + NAD+ <=> 2-Naphthaldehyde + NADH + H+ (R06927, EC 1.1.1.1). Catalysed by S-(hydroxymethyl)glutathione dehydrogenase / alcohol dehydrogenase: BB497_16175.
